Inositol phosphate metabolism in Saccharomyces cerevisiae S288C
Subsystem of The Consensus Genome-Scale Metabolic Model of Yeast (hongzhonglu/digital_cell_course), a genome-scale metabolic model of Saccharomyces cerevisiae S288C. It holds 87 reactions and 13 genes.

reaction | equation | compartment | EC | gene rule | PMID
4PP-IP5 depyrophosphorylation to IP6 | 4-diphospho-1D-myo-inositol pentakisphosphate + H2O -> H+ + myo-inositol hexakisphosphate + phosphate | cytoplasm | 2.7.4.21, 2.7.4.24, 3.6.1.52, 3.6.1.60 | VIP1 [YLR410W] or DDP1 [YOR163W] | 17412958
5-diphosphoinositol-1,2,3,4,6-pentakisphosphate diphosphohydrolase | 5-diphospho-1D-myo-inositol pentakisphosphate + H2O -> H+ + myo-inositol hexakisphosphate + phosphate | cytoplasm | 3.6.1.52, 3.6.1.60 | DDP1 [YOR163W] | 10419486
6PP-IP5 depyrophosphorylation to IP6 | 6-diphospho-1D-myo-inositol pentakisphosphate + H2O -> H+ + myo-inositol hexakisphosphate + phosphate | cytoplasm | 2.7.4.21, 2.7.4.24, 3.6.1.52, 3.6.1.60 | VIP1 [YLR410W] or DDP1 [YOR163W] | 17412958
diphosphoinositol-1,3,4,6-tetrakisphosphate diphosphohydrolase | 5,6-bis(diphospho)-1D-myo-inositol tetrakisphosphate + 3 H2O -> 3 H+ + myo-inositol 1,3,4,5,6-pentakisphosphate + 3 phosphate | cytoplasm | 3.6.1.52, 3.6.1.60 | DDP1 [YOR163W] | 10419486
myo-inositol-1-phosphate synthase | D-glucose 6-phosphate -> 1D-myo-inositol 1-phosphate | cytoplasm | 5.5.1.4 | INO1 [YJL153C] | -
myo-inositol 1-phosphatase | 1D-myo-inositol 1-phosphate + H2O -> myo-inositol + phosphate | cytoplasm | 3.1.3.25 | INM2 [YDR287W] or INM1 [YHR046C] | 10844654
PI synthase (1-16:1, 2-16:1), ER membrane | CDP-diacylglycerol (1-16:1, 2-16:1) + myo-inositol -> 2 H+ + CMP + 1-phosphatidyl-1D-myo-inositol (1-16:1, 2-16:1) | endoplasmic reticulum membrane | 2.7.8.11 | PIS1 [YPR113W] | 22345606
PI 3-P 5-kinase (1-16:0, 2-16:1), vacuolar membrane | H+ + ATP + 1-phosphatidyl-1D-myo-inositol 3-phosphate (1-16:0, 2-16:1) -> ADP + 1-phosphatidyl-1D-myo-inositol 3,5-bisphosphate (1-16:0, 2-16:1) | vacuolar membrane | 2.7.1.150 | FAB1 [YFR019W] | 22345606
PI 3-P 5-kinase (1-16:1, 2-16:1), vacuolar membrane | H+ + ATP + 1-phosphatidyl-1D-myo-inositol 3-phosphate (1-16:1, 2-16:1) -> ADP + 1-phosphatidyl-1D-myo-inositol 3,5-bisphosphate (1-16:1, 2-16:1) | vacuolar membrane | 2.7.1.150 | FAB1 [YFR019W] | 22345606
PI 3-P 5-kinase (1-18:0, 2-16:1), vacuolar membrane | H+ + ATP + 1-phosphatidyl-1D-myo-inositol 3-phosphate (1-18:0, 2-16:1) -> ADP + 1-phosphatidyl-1D-myo-inositol 3,5-bisphosphate (1-18:0, 2-16:1) | vacuolar membrane | 2.7.1.150 | FAB1 [YFR019W] | 22345606
PI 3-P 5-kinase (1-18:1, 2-16:1), vacuolar membrane | H+ + ATP + 1-phosphatidyl-1D-myo-inositol 3-phosphate (1-18:1, 2-16:1) -> ADP + 1-phosphatidyl-1D-myo-inositol 3,5-bisphosphate (1-18:1, 2-16:1) | vacuolar membrane | 2.7.1.150 | FAB1 [YFR019W] | 22345606
PI 3-P 5-kinase (1-16:0, 2-18:1), vacuolar membrane | H+ + ATP + 1-phosphatidyl-1D-myo-inositol 3-phosphate (1-16:0, 2-18:1) -> ADP + 1-phosphatidyl-1D-myo-inositol 3,5-bisphosphate (1-16:0, 2-18:1) | vacuolar membrane | 2.7.1.150 | FAB1 [YFR019W] | 22345606
PI 3-P 5-kinase (1-16:1, 2-18:1), vacuolar membrane | H+ + ATP + 1-phosphatidyl-1D-myo-inositol 3-phosphate (1-16:1, 2-18:1) -> ADP + 1-phosphatidyl-1D-myo-inositol 3,5-bisphosphate (1-16:1, 2-18:1) | vacuolar membrane | 2.7.1.150 | FAB1 [YFR019W] | 22345606
PI 3-P 5-kinase (1-18:0, 2-18:1), vacuolar membrane | H+ + ATP + 1-phosphatidyl-1D-myo-inositol 3-phosphate (1-18:0, 2-18:1) -> ADP + 1-phosphatidyl-1D-myo-inositol 3,5-bisphosphate (1-18:0, 2-18:1) | vacuolar membrane | 2.7.1.150 | FAB1 [YFR019W] | 22345606
PI 3-P 5-kinase (1-18:1, 2-18:1), vacuolar membrane | H+ + ATP + 1-phosphatidyl-1D-myo-inositol 3-phosphate (1-18:1, 2-18:1) -> ADP + 1-phosphatidyl-1D-myo-inositol 3,5-bisphosphate (1-18:1, 2-18:1) | vacuolar membrane | 2.7.1.150 | FAB1 [YFR019W] | 22345606
PI 3,5-P2 phosphatase (1-16:0, 2-16:1), cell envelope | H2O + 1-phosphatidyl-1D-myo-inositol 3,5-bisphosphate (1-16:0, 2-16:1) -> 2 H+ + 1-phosphatidyl-1D-myo-inositol 3-phosphate (1-16:0, 2-16:1) + phosphate | cell envelope | 3.1.3.-, 3.1.3.36 | INP52 [YNL106C] or INP53 [YOR109W] | 22345606
PI 3-P phosphatase (1-16:0, 2-16:1), cell envelope | H2O + 1-phosphatidyl-1D-myo-inositol 3-phosphate (1-16:0, 2-16:1) -> 2 H+ + 1-phosphatidyl-1D-myo-inositol (1-16:0, 2-16:1) + phosphate | cell envelope | 3.1.3.-, 3.1.3.36 | INP52 [YNL106C] or INP53 [YOR109W] | 22345606
phosphatidylinositol 4-kinase (1-16:0, 2-16:1), cell envelope | H+ + ATP + 1-phosphatidyl-1D-myo-inositol (1-16:0, 2-16:1) -> ADP + 1-phosphatidyl-1D-myo-inositol 4-phosphate (1-16:0, 2-16:1) | cell envelope | 2.7.1.67 | LSB6 [YJL100W] or STT4 [YLR305C] | 22345606
PI 4-P phosphatase (1-16:0, 2-16:1), cell envelope | 1-phosphatidyl-1D-myo-inositol 4-phosphate (1-16:0, 2-16:1) + H2O -> 2 H+ + 1-phosphatidyl-1D-myo-inositol (1-16:0, 2-16:1) + phosphate | cell envelope | 3.1.3.-, 3.1.3.36 | INP52 [YNL106C] or INP53 [YOR109W] | 22345606
PI 3,5-P2 phosphatase (1-16:1, 2-16:1), cell envelope | H2O + 1-phosphatidyl-1D-myo-inositol 3,5-bisphosphate (1-16:1, 2-16:1) -> 2 H+ + phosphate + 1-phosphatidyl-1D-myo-inositol 3-phosphate (1-16:1, 2-16:1) | cell envelope | 3.1.3.-, 3.1.3.36 | INP52 [YNL106C] or INP53 [YOR109W] | 22345606
PI 3-P phosphatase (1-16:1, 2-16:1), cell envelope | H2O + 1-phosphatidyl-1D-myo-inositol 3-phosphate (1-16:1, 2-16:1) -> 2 H+ + 1-phosphatidyl-1D-myo-inositol (1-16:1, 2-16:1) + phosphate | cell envelope | 3.1.3.-, 3.1.3.36 | INP52 [YNL106C] or INP53 [YOR109W] | 22345606
phosphatidylinositol 4-kinase (1-16:1, 2-16:1), cell envelope | H+ + ATP + 1-phosphatidyl-1D-myo-inositol (1-16:1, 2-16:1) -> ADP + 1-phosphatidyl-1D-myo-inositol 4-phosphate (1-16:1, 2-16:1) | cell envelope | 2.7.1.67 | LSB6 [YJL100W] or STT4 [YLR305C] | 22345606
PI 4-P phosphatase (1-16:1, 2-16:1), cell envelope | 1-phosphatidyl-1D-myo-inositol 4-phosphate (1-16:1, 2-16:1) + H2O -> 2 H+ + 1-phosphatidyl-1D-myo-inositol (1-16:1, 2-16:1) + phosphate | cell envelope | 3.1.3.-, 3.1.3.36 | INP52 [YNL106C] or INP53 [YOR109W] | 22345606
PI 3,5-P2 phosphatase (1-18:0, 2-16:1), cell envelope | H2O + 1-phosphatidyl-1D-myo-inositol 3,5-bisphosphate (1-18:0, 2-16:1) -> 2 H+ + phosphate + 1-phosphatidyl-1D-myo-inositol 3-phosphate (1-18:0, 2-16:1) | cell envelope | 3.1.3.-, 3.1.3.36 | INP52 [YNL106C] or INP53 [YOR109W] | 22345606
PI 3-P phosphatase (1-18:0, 2-16:1), cell envelope | H2O + 1-phosphatidyl-1D-myo-inositol 3-phosphate (1-18:0, 2-16:1) -> 2 H+ + 1-phosphatidyl-1D-myo-inositol (1-18:0, 2-16:1) + phosphate | cell envelope | 3.1.3.-, 3.1.3.36 | INP52 [YNL106C] or INP53 [YOR109W] | 22345606
phosphatidylinositol 4-kinase (1-18:0, 2-16:1), cell envelope | H+ + ATP + 1-phosphatidyl-1D-myo-inositol (1-18:0, 2-16:1) -> ADP + 1-phosphatidyl-1D-myo-inositol 4-phosphate (1-18:0, 2-16:1) | cell envelope | 2.7.1.67 | LSB6 [YJL100W] or STT4 [YLR305C] | 22345606
PI 4-P phosphatase (1-18:0, 2-16:1), cell envelope | 1-phosphatidyl-1D-myo-inositol 4-phosphate (1-18:0, 2-16:1) + H2O -> 2 H+ + 1-phosphatidyl-1D-myo-inositol (1-18:0, 2-16:1) + phosphate | cell envelope | 3.1.3.-, 3.1.3.36 | INP52 [YNL106C] or INP53 [YOR109W] | 22345606
PI 3,5-P2 phosphatase (1-18:1, 2-16:1), cell envelope | H2O + 1-phosphatidyl-1D-myo-inositol 3,5-bisphosphate (1-18:1, 2-16:1) -> 2 H+ + phosphate + 1-phosphatidyl-1D-myo-inositol 3-phosphate (1-18:1, 2-16:1) | cell envelope | 3.1.3.-, 3.1.3.36 | INP52 [YNL106C] or INP53 [YOR109W] | 22345606
PI 3-P phosphatase (1-18:1, 2-16:1), cell envelope | H2O + 1-phosphatidyl-1D-myo-inositol 3-phosphate (1-18:1, 2-16:1) -> 2 H+ + 1-phosphatidyl-1D-myo-inositol (1-18:1, 2-16:1) + phosphate | cell envelope | 3.1.3.-, 3.1.3.36 | INP52 [YNL106C] or INP53 [YOR109W] | 22345606
phosphatidylinositol 4-kinase (1-18:1, 2-16:1), cell envelope | H+ + ATP + 1-phosphatidyl-1D-myo-inositol (1-18:1, 2-16:1) -> ADP + 1-phosphatidyl-1D-myo-inositol 4-phosphate (1-18:1, 2-16:1) | cell envelope | 2.7.1.67 | LSB6 [YJL100W] or STT4 [YLR305C] | 22345606
PI 4-P phosphatase (1-18:1, 2-16:1), cell envelope | 1-phosphatidyl-1D-myo-inositol 4-phosphate (1-18:1, 2-16:1) + H2O -> 2 H+ + 1-phosphatidyl-1D-myo-inositol (1-18:1, 2-16:1) + phosphate | cell envelope | 3.1.3.-, 3.1.3.36 | INP52 [YNL106C] or INP53 [YOR109W] | 22345606
PI 3,5-P2 phosphatase (1-16:0, 2-18:1), cell envelope | H2O + 1-phosphatidyl-1D-myo-inositol 3,5-bisphosphate (1-16:0, 2-18:1) -> 2 H+ + phosphate + 1-phosphatidyl-1D-myo-inositol 3-phosphate (1-16:0, 2-18:1) | cell envelope | 3.1.3.-, 3.1.3.36 | INP52 [YNL106C] or INP53 [YOR109W] | 22345606
PI 3-P phosphatase (1-16:0, 2-18:1), cell envelope | H2O + 1-phosphatidyl-1D-myo-inositol 3-phosphate (1-16:0, 2-18:1) -> 2 H+ + 1-phosphatidyl-1D-myo-inositol (1-16:0, 2-18:1) + phosphate | cell envelope | 3.1.3.-, 3.1.3.36 | INP52 [YNL106C] or INP53 [YOR109W] | 22345606
phosphatidylinositol 4-kinase (1-16:0, 2-18:1), cell envelope | H+ + ATP + 1-phosphatidyl-1D-myo-inositol (1-16:0, 2-18:1) -> ADP + 1-phosphatidyl-1D-myo-inositol 4-phosphate (1-16:0, 2-18:1) | cell envelope | 2.7.1.67 | LSB6 [YJL100W] or STT4 [YLR305C] | 22345606
PI 4-P phosphatase (1-16:0, 2-18:1), cell envelope | 1-phosphatidyl-1D-myo-inositol 4-phosphate (1-16:0, 2-18:1) + H2O -> 2 H+ + 1-phosphatidyl-1D-myo-inositol (1-16:0, 2-18:1) + phosphate | cell envelope | 3.1.3.-, 3.1.3.36 | INP52 [YNL106C] or INP53 [YOR109W] | 22345606
PI 3,5-P2 phosphatase (1-16:1, 2-18:1), cell envelope | H2O + 1-phosphatidyl-1D-myo-inositol 3,5-bisphosphate (1-16:1, 2-18:1) -> 2 H+ + phosphate + 1-phosphatidyl-1D-myo-inositol 3-phosphate (1-16:1, 2-18:1) | cell envelope | 3.1.3.-, 3.1.3.36 | INP52 [YNL106C] or INP53 [YOR109W] | 22345606
PI 3-P phosphatase (1-16:1, 2-18:1), cell envelope | H2O + 1-phosphatidyl-1D-myo-inositol 3-phosphate (1-16:1, 2-18:1) -> 2 H+ + 1-phosphatidyl-1D-myo-inositol (1-16:1, 2-18:1) + phosphate | cell envelope | 3.1.3.-, 3.1.3.36 | INP52 [YNL106C] or INP53 [YOR109W] | 22345606
phosphatidylinositol 4-kinase (1-16:1, 2-18:1), cell envelope | H+ + ATP + 1-phosphatidyl-1D-myo-inositol (1-16:1, 2-18:1) -> ADP + 1-phosphatidyl-1D-myo-inositol 4-phosphate (1-16:1, 2-18:1) | cell envelope | 2.7.1.67 | LSB6 [YJL100W] or STT4 [YLR305C] | 22345606
PI 4-P phosphatase (1-16:1, 2-18:1), cell envelope | 1-phosphatidyl-1D-myo-inositol 4-phosphate (1-16:1, 2-18:1) + H2O -> 2 H+ + 1-phosphatidyl-1D-myo-inositol (1-16:1, 2-18:1) + phosphate | cell envelope | 3.1.3.-, 3.1.3.36 | INP52 [YNL106C] or INP53 [YOR109W] | 22345606
PI 3,5-P2 phosphatase (1-18:0, 2-18:1), cell envelope | H2O + 1-phosphatidyl-1D-myo-inositol 3,5-bisphosphate (1-18:0, 2-18:1) -> 2 H+ + phosphate + 1-phosphatidyl-1D-myo-inositol 3-phosphate (1-18:0, 2-18:1) | cell envelope | 3.1.3.-, 3.1.3.36 | INP52 [YNL106C] or INP53 [YOR109W] | 22345606
PI 3-P phosphatase (1-18:0, 2-18:1), cell envelope | H2O + 1-phosphatidyl-1D-myo-inositol 3-phosphate (1-18:0, 2-18:1) -> 2 H+ + 1-phosphatidyl-1D-myo-inositol (1-18:0, 2-18:1) + phosphate | cell envelope | 3.1.3.-, 3.1.3.36 | INP52 [YNL106C] or INP53 [YOR109W] | 22345606
phosphatidylinositol 4-kinase (1-18:0, 2-18:1), cell envelope | H+ + ATP + 1-phosphatidyl-1D-myo-inositol (1-18:0, 2-18:1) -> ADP + 1-phosphatidyl-1D-myo-inositol 4-phosphate (1-18:0, 2-18:1) | cell envelope | 2.7.1.67 | LSB6 [YJL100W] or STT4 [YLR305C] | 22345606
PI 4-P phosphatase (1-18:0, 2-18:1), cell envelope | 1-phosphatidyl-1D-myo-inositol 4-phosphate (1-18:0, 2-18:1) + H2O -> 2 H+ + 1-phosphatidyl-1D-myo-inositol (1-18:0, 2-18:1) + phosphate | cell envelope | 3.1.3.-, 3.1.3.36 | INP52 [YNL106C] or INP53 [YOR109W] | 22345606
PI 3,5-P2 phosphatase (1-18:1, 2-18:1), cell envelope | H2O + 1-phosphatidyl-1D-myo-inositol 3,5-bisphosphate (1-18:1, 2-18:1) -> 2 H+ + phosphate + 1-phosphatidyl-1D-myo-inositol 3-phosphate (1-18:1, 2-18:1) | cell envelope | 3.1.3.-, 3.1.3.36 | INP52 [YNL106C] or INP53 [YOR109W] | 22345606
PI 3-P phosphatase (1-18:1, 2-18:1), cell envelope | H2O + 1-phosphatidyl-1D-myo-inositol 3-phosphate (1-18:1, 2-18:1) -> 2 H+ + 1-phosphatidyl-1D-myo-inositol (1-18:1, 2-18:1) + phosphate | cell envelope | 3.1.3.-, 3.1.3.36 | INP52 [YNL106C] or INP53 [YOR109W] | 22345606
phosphatidylinositol 4-kinase (1-18:1, 2-18:1), cell envelope | H+ + ATP + 1-phosphatidyl-1D-myo-inositol (1-18:1, 2-18:1) -> ADP + 1-phosphatidyl-1D-myo-inositol 4-phosphate (1-18:1, 2-18:1) | cell envelope | 2.7.1.67 | LSB6 [YJL100W] or STT4 [YLR305C] | 22345606
PI 4-P phosphatase (1-18:1, 2-18:1), cell envelope | 1-phosphatidyl-1D-myo-inositol 4-phosphate (1-18:1, 2-18:1) + H2O -> 2 H+ + 1-phosphatidyl-1D-myo-inositol (1-18:1, 2-18:1) + phosphate | cell envelope | 3.1.3.-, 3.1.3.36 | INP52 [YNL106C] or INP53 [YOR109W] | 22345606
PI 3,5-P2 phosphatase (1-16:0, 2-16:1), cytoplasm | H2O + 1-phosphatidyl-1D-myo-inositol 3,5-bisphosphate (1-16:0, 2-16:1) -> 2 H+ + phosphate + 1-phosphatidyl-1D-myo-inositol 3-phosphate (1-16:0, 2-16:1) | cytoplasm | 3.1.3.-, 3.1.3.36 | INP52 [YNL106C] or INP53 [YOR109W] | 22345606
PI 3-P phosphatase (1-16:0, 2-16:1), cytoplasm | H2O + 1-phosphatidyl-1D-myo-inositol 3-phosphate (1-16:0, 2-16:1) -> 2 H+ + phosphate + 1-phosphatidyl-1D-myo-inositol (1-16:0, 2-16:1) | cytoplasm | 3.1.3.-, 3.1.3.36, 3.1.3.64 | YMR1 [YJR110W] or INP52 [YNL106C] or INP53 [YOR109W] | 22345606
PI 3,5-P2 phosphatase (1-16:1, 2-16:1), cytoplasm | H2O + 1-phosphatidyl-1D-myo-inositol 3,5-bisphosphate (1-16:1, 2-16:1) -> 2 H+ + phosphate + 1-phosphatidyl-1D-myo-inositol 3-phosphate (1-16:1, 2-16:1) | cytoplasm | 3.1.3.-, 3.1.3.36 | INP52 [YNL106C] or INP53 [YOR109W] | 22345606
PI 3-P phosphatase (1-16:1, 2-16:1), cytoplasm | H2O + 1-phosphatidyl-1D-myo-inositol 3-phosphate (1-16:1, 2-16:1) -> 2 H+ + phosphate + 1-phosphatidyl-1D-myo-inositol (1-16:1, 2-16:1) | cytoplasm | 3.1.3.-, 3.1.3.36, 3.1.3.64 | YMR1 [YJR110W] or INP52 [YNL106C] or INP53 [YOR109W] | 22345606
PI 3,5-P2 phosphatase (1-18:0, 2-16:1), cytoplasm | H2O + 1-phosphatidyl-1D-myo-inositol 3,5-bisphosphate (1-18:0, 2-16:1) -> 2 H+ + phosphate + 1-phosphatidyl-1D-myo-inositol 3-phosphate (1-18:0, 2-16:1) | cytoplasm | 3.1.3.-, 3.1.3.36 | INP52 [YNL106C] or INP53 [YOR109W] | 22345606
PI 3-P phosphatase (1-18:0, 2-16:1), cytoplasm | H2O + 1-phosphatidyl-1D-myo-inositol 3-phosphate (1-18:0, 2-16:1) -> 2 H+ + phosphate + 1-phosphatidyl-1D-myo-inositol (1-18:0, 2-16:1) | cytoplasm | 3.1.3.-, 3.1.3.36, 3.1.3.64 | YMR1 [YJR110W] or INP52 [YNL106C] or INP53 [YOR109W] | 22345606
PI 3,5-P2 phosphatase (1-18:1, 2-16:1), cytoplasm | H2O + 1-phosphatidyl-1D-myo-inositol 3,5-bisphosphate (1-18:1, 2-16:1) -> 2 H+ + phosphate + 1-phosphatidyl-1D-myo-inositol 3-phosphate (1-18:1, 2-16:1) | cytoplasm | 3.1.3.-, 3.1.3.36 | INP52 [YNL106C] or INP53 [YOR109W] | 22345606
PI 3-P phosphatase (1-18:1, 2-16:1), cytoplasm | H2O + 1-phosphatidyl-1D-myo-inositol 3-phosphate (1-18:1, 2-16:1) -> 2 H+ + phosphate + 1-phosphatidyl-1D-myo-inositol (1-18:1, 2-16:1) | cytoplasm | 3.1.3.-, 3.1.3.36, 3.1.3.64 | YMR1 [YJR110W] or INP52 [YNL106C] or INP53 [YOR109W] | 22345606
PI 3,5-P2 phosphatase (1-16:0, 2-18:1), cytoplasm | H2O + 1-phosphatidyl-1D-myo-inositol 3,5-bisphosphate (1-16:0, 2-18:1) -> 2 H+ + phosphate + 1-phosphatidyl-1D-myo-inositol 3-phosphate (1-16:0, 2-18:1) | cytoplasm | 3.1.3.-, 3.1.3.36 | INP52 [YNL106C] or INP53 [YOR109W] | 22345606
PI 3-P phosphatase (1-16:0, 2-18:1), cytoplasm | H2O + 1-phosphatidyl-1D-myo-inositol 3-phosphate (1-16:0, 2-18:1) -> 2 H+ + phosphate + 1-phosphatidyl-1D-myo-inositol (1-16:0, 2-18:1) | cytoplasm | 3.1.3.-, 3.1.3.36, 3.1.3.64 | YMR1 [YJR110W] or INP52 [YNL106C] or INP53 [YOR109W] | 22345606
PI 3,5-P2 phosphatase (1-16:1, 2-18:1), cytoplasm | H2O + 1-phosphatidyl-1D-myo-inositol 3,5-bisphosphate (1-16:1, 2-18:1) -> 2 H+ + phosphate + 1-phosphatidyl-1D-myo-inositol 3-phosphate (1-16:1, 2-18:1) | cytoplasm | 3.1.3.-, 3.1.3.36 | INP52 [YNL106C] or INP53 [YOR109W] | 22345606
PI 3-P phosphatase (1-16:1, 2-18:1), cytoplasm | H2O + 1-phosphatidyl-1D-myo-inositol 3-phosphate (1-16:1, 2-18:1) -> 2 H+ + phosphate + 1-phosphatidyl-1D-myo-inositol (1-16:1, 2-18:1) | cytoplasm | 3.1.3.-, 3.1.3.36, 3.1.3.64 | YMR1 [YJR110W] or INP52 [YNL106C] or INP53 [YOR109W] | 22345606
PI 3,5-P2 phosphatase (1-18:0, 2-18:1), cytoplasm | H2O + 1-phosphatidyl-1D-myo-inositol 3,5-bisphosphate (1-18:0, 2-18:1) -> 2 H+ + phosphate + 1-phosphatidyl-1D-myo-inositol 3-phosphate (1-18:0, 2-18:1) | cytoplasm | 3.1.3.-, 3.1.3.36 | INP52 [YNL106C] or INP53 [YOR109W] | 22345606
PI 3-P phosphatase (1-18:0, 2-18:1), cytoplasm | H2O + 1-phosphatidyl-1D-myo-inositol 3-phosphate (1-18:0, 2-18:1) -> 2 H+ + phosphate + 1-phosphatidyl-1D-myo-inositol (1-18:0, 2-18:1) | cytoplasm | 3.1.3.-, 3.1.3.36, 3.1.3.64 | YMR1 [YJR110W] or INP52 [YNL106C] or INP53 [YOR109W] | 22345606
PI 3,5-P2 phosphatase (1-18:1, 2-18:1), cytoplasm | H2O + 1-phosphatidyl-1D-myo-inositol 3,5-bisphosphate (1-18:1, 2-18:1) -> 2 H+ + phosphate + 1-phosphatidyl-1D-myo-inositol 3-phosphate (1-18:1, 2-18:1) | cytoplasm | 3.1.3.-, 3.1.3.36 | INP52 [YNL106C] or INP53 [YOR109W] | 22345606
PI 3-P phosphatase (1-18:1, 2-18:1), cytoplasm | H2O + 1-phosphatidyl-1D-myo-inositol 3-phosphate (1-18:1, 2-18:1) -> 2 H+ + phosphate + 1-phosphatidyl-1D-myo-inositol (1-18:1, 2-18:1) | cytoplasm | 3.1.3.-, 3.1.3.36, 3.1.3.64 | YMR1 [YJR110W] or INP52 [YNL106C] or INP53 [YOR109W] | 22345606
PI 4,5-P2 phosphatase (1-16:0, 2-16:1), cell envelope | 1-phosphatidyl-1D-myo-inositol 4,5-bisphosphate (1-16:0, 2-16:1) + H2O -> 2 H+ + 1-phosphatidyl-1D-myo-inositol 4-phosphate (1-16:0, 2-16:1) + phosphate | cell envelope | 3.1.3.-, 3.1.3.36 | INP51 [YIL002C] or INP52 [YNL106C] or INP53 [YOR109W] | 22345606
PI 4,5-P2 phosphatase (1-16:1, 2-16:1), cell envelope | 1-phosphatidyl-1D-myo-inositol 4,5-bisphosphate (1-16:1, 2-16:1) + H2O -> 2 H+ + 1-phosphatidyl-1D-myo-inositol 4-phosphate (1-16:1, 2-16:1) + phosphate | cell envelope | 3.1.3.-, 3.1.3.36 | INP51 [YIL002C] or INP52 [YNL106C] or INP53 [YOR109W] | 22345606
PI 4,5-P2 phosphatase (1-18:0, 2-16:1), cell envelope | 1-phosphatidyl-1D-myo-inositol 4,5-bisphosphate (1-18:0, 2-16:1) + H2O -> 2 H+ + 1-phosphatidyl-1D-myo-inositol 4-phosphate (1-18:0, 2-16:1) + phosphate | cell envelope | 3.1.3.-, 3.1.3.36 | INP51 [YIL002C] or INP52 [YNL106C] or INP53 [YOR109W] | 22345606
PI 4,5-P2 phosphatase (1-18:1, 2-16:1), cell envelope | 1-phosphatidyl-1D-myo-inositol 4,5-bisphosphate (1-18:1, 2-16:1) + H2O -> 2 H+ + 1-phosphatidyl-1D-myo-inositol 4-phosphate (1-18:1, 2-16:1) + phosphate | cell envelope | 3.1.3.-, 3.1.3.36 | INP51 [YIL002C] or INP52 [YNL106C] or INP53 [YOR109W] | 22345606
PI 4,5-P2 phosphatase (1-16:0, 2-18:1), cell envelope | 1-phosphatidyl-1D-myo-inositol 4,5-bisphosphate (1-16:0, 2-18:1) + H2O -> 2 H+ + 1-phosphatidyl-1D-myo-inositol 4-phosphate (1-16:0, 2-18:1) + phosphate | cell envelope | 3.1.3.-, 3.1.3.36 | INP51 [YIL002C] or INP52 [YNL106C] or INP53 [YOR109W] | 22345606
PI 4,5-P2 phosphatase (1-16:1, 2-18:1), cell envelope | 1-phosphatidyl-1D-myo-inositol 4,5-bisphosphate (1-16:1, 2-18:1) + H2O -> 2 H+ + 1-phosphatidyl-1D-myo-inositol 4-phosphate (1-16:1, 2-18:1) + phosphate | cell envelope | 3.1.3.-, 3.1.3.36 | INP51 [YIL002C] or INP52 [YNL106C] or INP53 [YOR109W] | 22345606
PI 4,5-P2 phosphatase (1-18:0, 2-18:1), cell envelope | 1-phosphatidyl-1D-myo-inositol 4,5-bisphosphate (1-18:0, 2-18:1) + H2O -> 2 H+ + 1-phosphatidyl-1D-myo-inositol 4-phosphate (1-18:0, 2-18:1) + phosphate | cell envelope | 3.1.3.-, 3.1.3.36 | INP51 [YIL002C] or INP52 [YNL106C] or INP53 [YOR109W] | 22345606
PI 4,5-P2 phosphatase (1-18:1, 2-18:1), cell envelope | 1-phosphatidyl-1D-myo-inositol 4,5-bisphosphate (1-18:1, 2-18:1) + H2O -> 2 H+ + 1-phosphatidyl-1D-myo-inositol 4-phosphate (1-18:1, 2-18:1) + phosphate | cell envelope | 3.1.3.-, 3.1.3.36 | INP51 [YIL002C] or INP52 [YNL106C] or INP53 [YOR109W] | 22345606
PI 4,5-P2 phosphatase (1-16:0, 2-16:1), cytoplasm | H2O + 1-phosphatidyl-1D-myo-inositol 4,5-bisphosphate (1-16:0, 2-16:1) -> 2 H+ + phosphate + 1-phosphatidyl-1D-myo-inositol 4-phosphate (1-16:0, 2-16:1) | cytoplasm | 3.1.3.-, 3.1.3.36 | INP51 [YIL002C] or INP52 [YNL106C] or INP53 [YOR109W] | 22345606
PI 4-P phosphatase (1-16:0, 2-16:1), cytoplasm | H2O + 1-phosphatidyl-1D-myo-inositol 4-phosphate (1-16:0, 2-16:1) -> 2 H+ + phosphate + 1-phosphatidyl-1D-myo-inositol (1-16:0, 2-16:1) | cytoplasm | 3.1.3.-, 3.1.3.36 | INP52 [YNL106C] or INP53 [YOR109W] | 22345606
PI 4,5-P2 phosphatase (1-16:1, 2-16:1), cytoplasm | H2O + 1-phosphatidyl-1D-myo-inositol 4,5-bisphosphate (1-16:1, 2-16:1) -> 2 H+ + phosphate + 1-phosphatidyl-1D-myo-inositol 4-phosphate (1-16:1, 2-16:1) | cytoplasm | 3.1.3.-, 3.1.3.36 | INP51 [YIL002C] or INP52 [YNL106C] or INP53 [YOR109W] | 22345606
PI 4-P phosphatase (1-16:1, 2-16:1), cytoplasm | H2O + 1-phosphatidyl-1D-myo-inositol 4-phosphate (1-16:1, 2-16:1) -> 2 H+ + phosphate + 1-phosphatidyl-1D-myo-inositol (1-16:1, 2-16:1) | cytoplasm | 3.1.3.-, 3.1.3.36 | INP52 [YNL106C] or INP53 [YOR109W] | 22345606
PI 4,5-P2 phosphatase (1-18:0, 2-16:1), cytoplasm | H2O + 1-phosphatidyl-1D-myo-inositol 4,5-bisphosphate (1-18:0, 2-16:1) -> 2 H+ + phosphate + 1-phosphatidyl-1D-myo-inositol 4-phosphate (1-18:0, 2-16:1) | cytoplasm | 3.1.3.-, 3.1.3.36 | INP51 [YIL002C] or INP52 [YNL106C] or INP53 [YOR109W] | 22345606
PI 4-P phosphatase (1-18:0, 2-16:1), cytoplasm | H2O + 1-phosphatidyl-1D-myo-inositol 4-phosphate (1-18:0, 2-16:1) -> 2 H+ + phosphate + 1-phosphatidyl-1D-myo-inositol (1-18:0, 2-16:1) | cytoplasm | 3.1.3.-, 3.1.3.36 | INP52 [YNL106C] or INP53 [YOR109W] | 22345606
PI 4,5-P2 phosphatase (1-18:1, 2-16:1), cytoplasm | H2O + 1-phosphatidyl-1D-myo-inositol 4,5-bisphosphate (1-18:1, 2-16:1) -> 2 H+ + phosphate + 1-phosphatidyl-1D-myo-inositol 4-phosphate (1-18:1, 2-16:1) | cytoplasm | 3.1.3.-, 3.1.3.36 | INP51 [YIL002C] or INP52 [YNL106C] or INP53 [YOR109W] | 22345606
PI 4-P phosphatase (1-18:1, 2-16:1), cytoplasm | H2O + 1-phosphatidyl-1D-myo-inositol 4-phosphate (1-18:1, 2-16:1) -> 2 H+ + phosphate + 1-phosphatidyl-1D-myo-inositol (1-18:1, 2-16:1) | cytoplasm | 3.1.3.-, 3.1.3.36 | INP52 [YNL106C] or INP53 [YOR109W] | 22345606
PI 4,5-P2 phosphatase (1-16:0, 2-18:1), cytoplasm | H2O + 1-phosphatidyl-1D-myo-inositol 4,5-bisphosphate (1-16:0, 2-18:1) -> 2 H+ + phosphate + 1-phosphatidyl-1D-myo-inositol 4-phosphate (1-16:0, 2-18:1) | cytoplasm | 3.1.3.-, 3.1.3.36 | INP51 [YIL002C] or INP52 [YNL106C] or INP53 [YOR109W] | 22345606
PI 4-P phosphatase (1-16:0, 2-18:1), cytoplasm | H2O + 1-phosphatidyl-1D-myo-inositol 4-phosphate (1-16:0, 2-18:1) -> 2 H+ + phosphate + 1-phosphatidyl-1D-myo-inositol (1-16:0, 2-18:1) | cytoplasm | 3.1.3.-, 3.1.3.36 | INP52 [YNL106C] or INP53 [YOR109W] | 22345606
PI 4,5-P2 phosphatase (1-16:1, 2-18:1), cytoplasm | H2O + 1-phosphatidyl-1D-myo-inositol 4,5-bisphosphate (1-16:1, 2-18:1) -> 2 H+ + phosphate + 1-phosphatidyl-1D-myo-inositol 4-phosphate (1-16:1, 2-18:1) | cytoplasm | 3.1.3.-, 3.1.3.36 | INP51 [YIL002C] or INP52 [YNL106C] or INP53 [YOR109W] | 22345606
PI 4-P phosphatase (1-16:1, 2-18:1), cytoplasm | H2O + 1-phosphatidyl-1D-myo-inositol 4-phosphate (1-16:1, 2-18:1) -> 2 H+ + phosphate + 1-phosphatidyl-1D-myo-inositol (1-16:1, 2-18:1) | cytoplasm | 3.1.3.-, 3.1.3.36 | INP52 [YNL106C] or INP53 [YOR109W] | 22345606
PI 4,5-P2 phosphatase (1-18:0, 2-18:1), cytoplasm | H2O + 1-phosphatidyl-1D-myo-inositol 4,5-bisphosphate (1-18:0, 2-18:1) -> 2 H+ + phosphate + 1-phosphatidyl-1D-myo-inositol 4-phosphate (1-18:0, 2-18:1) | cytoplasm | 3.1.3.-, 3.1.3.36 | INP51 [YIL002C] or INP52 [YNL106C] or INP53 [YOR109W] | 22345606
PI 4-P phosphatase (1-18:0, 2-18:1), cytoplasm | H2O + 1-phosphatidyl-1D-myo-inositol 4-phosphate (1-18:0, 2-18:1) -> 2 H+ + phosphate + 1-phosphatidyl-1D-myo-inositol (1-18:0, 2-18:1) | cytoplasm | 3.1.3.-, 3.1.3.36 | INP52 [YNL106C] or INP53 [YOR109W] | 22345606
PI 4,5-P2 phosphatase (1-18:1, 2-18:1), cytoplasm | H2O + 1-phosphatidyl-1D-myo-inositol 4,5-bisphosphate (1-18:1, 2-18:1) -> 2 H+ + phosphate + 1-phosphatidyl-1D-myo-inositol 4-phosphate (1-18:1, 2-18:1) | cytoplasm | 3.1.3.-, 3.1.3.36 | INP51 [YIL002C] or INP52 [YNL106C] or INP53 [YOR109W] | 22345606
PI 4-P phosphatase (1-18:1, 2-18:1), cytoplasm | H2O + 1-phosphatidyl-1D-myo-inositol 4-phosphate (1-18:1, 2-18:1) -> 2 H+ + phosphate + 1-phosphatidyl-1D-myo-inositol (1-18:1, 2-18:1) | cytoplasm | 3.1.3.-, 3.1.3.36 | INP52 [YNL106C] or INP53 [YOR109W] | 22345606